Cardiolipin Biosynthesis CL(20:2(11Z,14Z)/18:4(6Z,9Z,12Z,15Z)/22:6(4Z,7Z,10Z,13Z,16Z,19Z)/20:5(5Z,8Z,11Z,14Z,17Z)) (SMP0244074)

Organism: Homo sapiens
Category: Metabolite Pathway / Metabolic

Reactions among these elements:
1. Dihydroxyacetone phosphate + NADH => Glycerol 3-phosphate + NAD; catalysed by Glycerol-3-phosphate dehydrogenase [NAD(+)], cytoplasmic (GPD1)
2. Eicosadienoyl-CoA + Glycerol 3-phosphate => Coenzyme A + LysoPA(20:2(11Z,14Z)/0:0); catalysed by Glycerol-3-phosphate acyltransferase (GPAM)

Proteins:
Glycerol-3-phosphate dehydrogenase [NAD(+)], cytoplasmic (GPD1, P21695); 1-Acyl-sn-glycerol-3-phosphate acyltransferase epsilon (AGPAT5, Q9NUQ2); Phosphatidate cytidylyltransferase 2 (CDS2, O95674); CDP-diacylglycerol--glycerol-3-phosphate 3-phosphatidyltransferase, mitochondrial (PGS1, Q32NB8); Phosphatidylglycerophosphatase and protein-tyrosine phosphatase 1 (PTPMT1, Q8WUK0); Cardiolipin synthase (CRLS1, Q9UJA2); Glycerol-3-phosphate acyltransferase

Genes in the diagram:
GPAM

Metabolites:
Coenzyme A; Cytidine monophosphate; Cytidine triphosphate; Dihydroxyacetone phosphate; Eicosadienoyl-CoA; Glycerol 3-phosphate; Hydrogen Ion; LysoPA(20:2(11Z,14Z)/0:0); NAD; NADH; PA(20:2(11Z,14Z)/18:4(6Z,9Z,12Z,15Z)); PG(16:0/16:0); Phosphate; Pyrophosphate; Stearidonoyl-CoA; Water

Description:
Cardiolipin (CL) is an important component of the inner mitochondrial membrane where it constitutes about 20% of the total lipid composition. It is essential for the optimal function of numerous enzymes that are involved in mitochondrial energy metabolism (Wikipedia). Cardiolipin biosynthesis occurs mainly in the mitochondria, but there also exists an alternative synthesis route for CDP-diacylglycerol that takes place in the endoplasmic reticulum. This second route may supplement this pathway. All membrane-localized enzymes are coloured dark green in the image. First, dihydroxyacetone phosphate (or glycerone phosphate) from glycolysis is used by the cytosolic enzyme glycerol-3-phosphate dehydrogenase [NAD(+)] to synthesize sn-glycerol 3-phosphate. Second, the mitochondrial outer membrane enzyme glycerol-3-phosphate acyltransferase esterifies an acyl-group to the sn-1 position of sn-glycerol 3-phosphate to form 1-acyl-sn-glycerol 3-phosphate (lysophosphatidic acid or LPA). Third, the enzyme 1-acyl-sn-glycerol-3-phosphate acyltransferase converts LPA into phosphatidic acid (PA or 1,2-diacyl-sn-glycerol 3-phosphate) by esterifying an acyl-group to the sn-2 position of the glycerol backbone. PA is then transferred to the inner mitochondrial membrane to continue cardiolipin synthesis. Fourth, magnesium-dependent phosphatidate cytidylyltransferase catalyzes the conversion of PA into CDP-diacylglycerol. Fifth, CDP-diacylglycerol--glycerol-3-phosphate 3-phosphatidyltransferase synthesizes phosphatidylglycerophosphate (PGP). Sixth, phosphatidylglycerophosphatase and protein-tyrosine phosphatase dephosphorylates PGP to form phosphatidylglycerol (PG). Last, cardiolipin synthase catalyzes the synthesis of cardiolipin by transferring a phosphatidyl group from a second CDP-diacylglycerol to PG. It requires a divalent metal cation cofactor.

References:
PMID 16678169, PMID 21173190, PMID 22409430, PMID 18238778, PMID 24549054, PMID 7772607, PMID 14702039, PMID 17974005